One subsystem of Path2Models BMID000000140495, a genome-scale metabolic model of Synechococcus sp. (strain ATCC 27144 / PCC 6301 / SAUG 1402/1): 3 reactions and 3 genes.
The model assigns no subsystems; reactions are grouped by the KEGG pathway of their KEGG reaction, so a group may be only a fragment of its pathway. Arrows are two-way because the pipeline did not curate directions.

1. 4-(2-Aminoethyl)-1,2-benzenediol:oxygen oxidoreductase(deaminating)(flavin-containing), EC 1.4.3.21, 1.4.3.4, 1.4.3.6, 1.4.9.2
   H2O + dopamine + dioxygen ⇌ 3,4-dihydroxyphenylacetaldehyde + NH4(+) + hydrogen peroxide  (intracellular)
   Genes: syc1144_c

2. L-Tyrosine:oxygen oxidoreductase (deaminating), EC 1.4.3.2
   H(+) + H2O + dioxygen + L-tyrosine zwitterion ⇌ H(+) + NH4(+) + 3-(4-hydroxyphenyl)pyruvate + hydrogen peroxide  (intracellular)
   Genes: syc0516_c or syc1565_c

3. L-tyrosine:2-oxoglutarate aminotransferase, EC 2.6.1.1, 2.6.1.5, 2.6.1.57, 2.6.1.9
   2-oxoglutarate + L-tyrosine zwitterion ⇌ 3-(4-hydroxyphenyl)pyruvate + L-glutamate  (intracellular)
   Genes: syc1565_c or syc0516_c

Subsystem: Isoquinoline alkaloid biosynthesis